AGORA2 Yersinia enterocolitica IP 10393: Peptide metabolism
Organism: Yersinia enterocolitica IP 10393
18 reactions and 8 genes.

1. Hydrolysis of L-alanyl-L-aspartate, EC 3.4.11.23
   L-alanyl-L-aspartate + H2O <=> L-alanine + L-aspartate  (cytosol)
   Genes: (D322_RS04115 or D322_RS20315 or D322_RS18580) or D322_RS03295 or D322_RS09735 or D322_RS17105 or D322_RS06030 or D322_RS17800

2. Hydrolysis of L-alanyl-L-glutamine, EC 3.4.11.23
   L-alanyl-L-glutamine + H2O <=> L-alanine + L-glutamine  (cytosol)
   Genes: (D322_RS20315 or D322_RS18580 or D322_RS04115) or D322_RS03295 or D322_RS09735 or D322_RS17105 or D322_RS06030 or D322_RS17800

3. Hydrolysis of L-alanyl-L-glutamate, EC 3.4.11.23
   L-alanyl-L-glutamate + H2O <=> L-alanine + L-glutamate  (cytosol)
   Genes: (D322_RS04115 or D322_RS18580 or D322_RS20315) or D322_RS03295 or D322_RS09735 or D322_RS17105 or D322_RS06030 or D322_RS17800

4. Hydrolysis of L-alanylglycine, EC 3.4.11.23
   L-alanylglycine + H2O <=> L-alanine + Glycine  (cytosol)
   Genes: (D322_RS20315 or D322_RS18580 or D322_RS04115) or D322_RS03295 or D322_RS09735 or D322_RS17105 or D322_RS06030 or D322_RS17800

5. Hydrolysis of L-alanyl-L-histidine, EC 3.4.11.23
   L-alanyl-L-histidine + H2O <=> L-alanine + L-histidine  (cytosol)
   Genes: (D322_RS04115 or D322_RS18580 or D322_RS20315) or D322_RS03295 or D322_RS09735 or D322_RS17105 or D322_RS06030 or D322_RS17800

6. Hydrolysis of L-alanyl-L-leucine, EC 3.4.11.23
   L-alanyl-L-leucine + H2O <=> L-alanine + L-leucine  (cytosol)
   Genes: (D322_RS20315 or D322_RS18580 or D322_RS04115) or D322_RS03295 or D322_RS09735 or D322_RS17105 or D322_RS06030 or D322_RS17800

7. Hydrolysis of L-alanyl-L-threonine, EC 3.4.11.23
   L-alanyl-L-threonine + H2O <=> L-alanine + L-threonine  (cytosol)
   Genes: (D322_RS04115 or D322_RS20315 or D322_RS18580) or D322_RS03295 or D322_RS09735 or D322_RS17105 or D322_RS06030 or D322_RS17800

8. Hydrolysis of L-methionyl-L-alanine, EC 3.4.11.23
   H2O + L-methionyl-L-alanine <=> L-alanine + L-methionine  (cytosol)
   Genes: (D322_RS04115 or D322_RS20315 or D322_RS18580) or D322_RS03295 or D322_RS09735 or D322_RS17105 or D322_RS06030 or D322_RS17800

9. Hydrolysis of Glycyl-L-methionine, EC 3.4.11.23
   Glycyl-L-methionine + H2O <=> Glycine + L-methionine  (cytosol)
   Genes: (D322_RS04115 or D322_RS20315 or D322_RS18580) or D322_RS03295 or D322_RS09735 or D322_RS17105 or D322_RS06030 or D322_RS17800

10. Hydrolysis of Glycyl-L-asparagine, EC 3.4.11.23
   Glycyl-L-asparagine + H2O <=> L-asparagine + Glycine  (cytosol)
   Genes: (D322_RS20315 or D322_RS18580 or D322_RS04115) or D322_RS03295 or D322_RS09735 or D322_RS17105 or D322_RS06030 or D322_RS17800

11. Hydrolysis of Glycyl-L-aspartate, EC 3.4.11.23
   Glycyl-L-aspartate + H2O <=> L-aspartate + Glycine  (cytosol)
   Genes: (D322_RS20315 or D322_RS18580 or D322_RS04115) or D322_RS03295 or D322_RS09735 or D322_RS17105 or D322_RS06030 or D322_RS17800

12. Hydrolysis of Glycyl-L-glutamine, EC 3.4.11.23
   Glycyl-L-glutamine + H2O <=> L-glutamine + Glycine  (cytosol)
   Genes: (D322_RS04115 or D322_RS18580 or D322_RS20315) or D322_RS03295 or D322_RS09735 or D322_RS17105 or D322_RS06030 or D322_RS17800

13. Hydrolysis of Glycyl-L-glutamate, EC 3.4.11.23
   Glycyl-L-glutamate + H2O <=> L-glutamate + Glycine  (cytosol)
   Genes: (D322_RS20315 or D322_RS18580 or D322_RS04115) or D322_RS03295 or D322_RS09735 or D322_RS17105 or D322_RS06030 or D322_RS17800

14. Hydrolysis of Glycylleucine, EC 3.4.11.2
   Glycylleucine + H2O <=> Glycine + L-leucine  (cytosol)
   Genes: (D322_RS04115 or D322_RS18580 or D322_RS20315) or D322_RS03295 or D322_RS09735 or D322_RS17105 or D322_RS06030 or D322_RS17800

15. Hydrolysis of Glycylphenylalanine, EC 3.4.11.2
   Glycylphenylalanine + H2O <=> Glycine + L-phenylalanine  (cytosol)
   Genes: (D322_RS04115 or D322_RS20315 or D322_RS18580) or D322_RS03295 or D322_RS09735 or D322_RS17105 or D322_RS06030 or D322_RS17800

16. Hydrolysis of Prolylglycine, EC 3.4.13.18
   Glycylproline + H2O <=> Glycine + L-proline  (cytosol)
   Genes: (D322_RS18580 or D322_RS20315 or D322_RS04115) or D322_RS03295 or D322_RS09735 or D322_RS17105 or D322_RS06030 or D322_RS17800

17. Hydrolysis of Glycyl-L-tyrosine, EC 3.4.11.23
   Glycyl-L-tyrosine + H2O <=> Glycine + L-tyrosine  (cytosol)
   Genes: (D322_RS18580 or D322_RS20315 or D322_RS04115) or D322_RS03295 or D322_RS09735 or D322_RS17105 or D322_RS06030 or D322_RS17800

18. Gly-Cys aminopeptidase
   Gly-Cys + H2O => L-cysteine + Glycine  (cytosol)
   Genes: (D322_RS20315 or D322_RS18580 or D322_RS04115) or D322_RS03295 or D322_RS09735 or D322_RS17105 or D322_RS06030 or D322_RS17800